Taurine and hypotaurine metabolism in Fusobacterium periodonticum
Subsystem of 860.14 (emmamglass/ProbioticsAndWomensHealth), a genome-scale metabolic model of Fusobacterium periodonticum. It holds 3 reactions and 4 genes.
The model file names no subsystems; reactions are grouped by the subsystem or pathway that their identifiers have in BiGG, VMH, KEGG or MetaCyc, so a group may be only a fragment of its pathway.
The model names genes by KEGG entries, such as fpei:C4N17_05525. These are probably homologs, not this organism's own genes.

reaction | equation | compartment | EC | gene rule | PMID
rxn06025_c: (5-L-Glutamyl)-Peptide:Taurine 5-Glutamyltransferase | Taurine + (5-L-Glutamyl)-peptide ⇌ 5-Glutamyl-taurine + Peptide | cytosol | 2.3.2.2 | fpei:C4N17_05525 | -
rxn34298_c: Acetyl-Coa:Phosphate Acetyltransferase | Phosphate + Acetyl-CoA ⇌ Acetylphosphate + CoA | cytosol | 2.3.1.8 | rtg:NCTC13098_06494 or fpd:CTM68_01265 | -
rxn34299_c: Acetate Kinase (Ec:2.7.2.1) | ATP + Acetate ⇌ ADP + Acetylphosphate | cytosol | 2.7.2.1, 2.7.2.15 | fnu:FN1171 | -